Primary bile acid biosynthesis in Levilactobacillus brevis
Subsystem of Lactobacillus brevis strain TMW 1.2112 (Tjmoutinho/Lactobacillus), a genome-scale metabolic model of Levilactobacillus brevis. It holds 8 reactions and 5 genes.
The model file names no subsystems; reactions are grouped by the subsystem or pathway that their identifiers have in BiGG, VMH, KEGG or MetaCyc, so a group may be only a fragment of its pathway.

1. chenodeoxycholoyltaurine amidohydrolase, EC 3.5.1.24, 3.5.1.74
   H2O + Taurochenodeoxycholate ⇌ Taurine + Chenodiol  (cytosol)
   Genes: 1580__SBML_DOTuSBML_DOT__peg_._1237 or 1580__SBML_DOTuSBML_DOT__peg_._2176 or 1580__SBML_DOTuSBML_DOT__peg_._986

2. Taurocholate amidohydrolase, EC 3.5.1.24
   H2O + Taurocholate ⇌ Taurine + Cholate  (cytosol)
   Genes: 1580__SBML_DOTuSBML_DOT__peg_._1237 or 1580__SBML_DOTuSBML_DOT__peg_._2176 or 1580__SBML_DOTuSBML_DOT__peg_._986

3. Glycocholate amidohydrolase, EC 3.5.1.24
   H2O + Glycocholate ⇌ Glycine + Cholate  (cytosol)
   Genes: 1580__SBML_DOTuSBML_DOT__peg_._1237 or 1580__SBML_DOTuSBML_DOT__peg_._2176 or 1580__SBML_DOTuSBML_DOT__peg_._986

4. Glycochenodeoxycholate amidohydrolase, EC 3.5.1.24
   H2O + Glycochenodeoxycholate ⇌ Glycine + Chenodiol  (cytosol)
   Genes: 1580__SBML_DOTuSBML_DOT__peg_._1237 or 1580__SBML_DOTuSBML_DOT__peg_._2176 or 1580__SBML_DOTuSBML_DOT__peg_._986

5. 3alpha,7alpha,12alpha-trihydroxy-5beta-cholanoyl-CoA:propanoyl-CoA C-acyltransferase, EC 2.3.1.176
   Propionyl-CoA + Choloyl-CoA ⇌ CoA + 3alpha,7alpha,12alpha-Trihydroxy-5beta-24-oxocholestanoyl-CoA  (cytosol)
   Genes: 1580__SBML_DOTuSBML_DOT__peg_._141

6. 3alpha,7alpha,12alpha,24-tetrahydroxy-5beta-cholestanoyl-CoA:NAD+ oxidoreductase, EC 1.1.1.35
   NAD + 3alpha,7alpha,12alpha,24-Tetrahydroxy-5beta-cholestanoyl-CoA ⇌ NADH + H+ + 3alpha,7alpha,12alpha-Trihydroxy-5beta-24-oxocholestanoyl-CoA  (cytosol)
   Genes: 1580__SBML_DOTuSBML_DOT__peg_._1939

7. 3alpha,7alpha,24-trihydroxy-5beta-cholestanoyl-CoA:NAD+ oxidoreductase, EC 1.1.1.35
   NAD + 3alpha,7alpha,24-Trihydroxy-5beta-cholestanoyl-CoA ⇌ NADH + H+ + 3alpha,7alpha-Dihydroxy-5beta-24-oxocholestanoyl-CoA  (cytosol)
   Genes: 1580__SBML_DOTuSBML_DOT__peg_._1939

8. Propanoyl-CoA:acetyl-CoA C-acyltransferase, EC 2.3.1.176
   Propionyl-CoA + Chenodeoxycholoyl-CoA ⇌ CoA + 3alpha,7alpha-Dihydroxy-5beta-24-oxocholestanoyl-CoA  (cytosol)
   Genes: 1580__SBML_DOTuSBML_DOT__peg_._141